One subsystem of ICLAU Benito-Vaquerizo (cobra) (asuazos/Tesis_DIB), a genome-scale metabolic model of an organism or community that the file does not name: 3 reactions and 6 genes.
The model file names no subsystems; reactions are grouped by the subsystem or pathway that their identifiers have in BiGG, VMH, KEGG or MetaCyc, so a group may be only a fragment of its pathway.

1. UDPglucose 4-epimerase, EC 5.1.3.2
   UDP-glucose <-> UDP-galactose  (cytosol_auto)
   Genes: CAETHG_RS01225 or CAETHG_RS15175

2. UDP-D-galactopyranose furanomutase, EC 5.4.99.9
   UDP-galactose <-> UDP-D-galacto-1,4-furanose  (cytosol_auto)
   Genes: CAETHG_RS06005

3. ATP:D-tagatose-6-phosphate 1-phosphotransferase, EC 2.7.1.11, 2.7.1.144, 2.7.1.56
   ATP + D-Tagatose 6-phosphate <-> ADP + D-Tagatose 1,6-biphosphate  (cytosol_auto)
   Genes: CAETHG_RS03075 or CAETHG_RS12015 or CAETHG_RS00685

Subsystem: Galactose metabolism